N-Glycan biosynthesis in Methanococcus maripaludis (strain C7 / ATCC BAA-1331)
Subsystem of Path2Models BMID000000141190, a genome-scale metabolic model of Methanococcus maripaludis (strain C7 / ATCC BAA-1331). It holds 2 reactions and 2 genes.
The model assigns no subsystems; reactions are grouped by the KEGG pathway of their KEGG reaction, so a group may be only a fragment of its pathway. Arrows are two-way because the pipeline did not curate directions.

1. R05976_c (MNXR36248_i), EC 2.4.99.18
   Dolichyl diphosphate + MNXM9288 ⇌ Protein asparagine + MNXM9308  (intracellular)
   Genes: MmarC7_0669

2. UDP-N-acetyl-D-glucosamine:dolichyl-phosphate N-acetyl-D-glucosamine phosphotransferase (MNXR35552_i), EC 2.7.8.15
   UDP-N-acetyl-alpha-D-glucosamine(2-) + Dolichyl phosphate ⇌ UMP(2-) + N-Acetyl-D-glucosaminyldiphosphodolichol  (intracellular)
   Genes: MmarC7_0668

Genes: MmarC7_0669, MmarC7_0668